1287066.3 (emmamglass/PATHGENN): D-Alanine metabolism
Organism: Enterococcus faecalis DENG1
3 reactions and 6 genes.
The model file names no subsystems; reactions are grouped by the subsystem or pathway that their identifiers have in BiGG, VMH, KEGG or MetaCyc, so a group may be only a fragment of its pathway.
Gene identifiers with a prefix, such as rrs:RoseRS_2559, appear to be sequence matches in KEGG and can belong to other species.

- L-Alanine <=> D-Alanine in the cytosol. ALAR (EC 5.1.1.1), encoded by rrs:RoseRS_2559 or efa:EF0849.
- (Ribitol phosphate)n + ATP + D-Alanine <=> O-D-Alanyl-poly(ribitol phosphate) + PPi + AMP + H+ in the cytosol. D-Alanine:poly(ribitol phosphate) ligase (AMP-forming) (EC 6.1.1.13), encoded by efa:EF2749 or efa:EF2747.
- ATP + 2 D-Alanine => ADP + Phosphate + H+ + Ala-Ala in the cytosol. ALAALAr (EC 6.3.2.4), encoded by efl:EF62_1216 or emt:CPZ25_010890.

Genes: rrs:RoseRS_2559, efa:EF0849, efa:EF2749, efa:EF2747, efl:EF62_1216, emt:CPZ25_010890